Pentose and glucuronate interconversions in Paenibacillus massiliensis 2301065 = DSM 16942
Subsystem of 1122921.3 (emmamglass/ProbioticsAndWomensHealth), a genome-scale metabolic model of Paenibacillus massiliensis 2301065 = DSM 16942. It holds 24 reactions and 35 genes.
The model file names no subsystems; reactions are grouped by the subsystem or pathway that their identifiers have in BiGG, VMH, KEGG or MetaCyc, so a group may be only a fragment of its pathway.
Identifiers like pdh:B9T62_38120 are KEGG genes, often of other species, which seem to stand in for this genome's matching genes.

- UTP + Glucose-1-phosphate <=> PPi + UDP-glucose in the cytosol. GALU (EC 2.7.7.9), encoded by pdh:B9T62_38120 or ppoy:RE92_14515.
- Glucuronide + H2O <=> Alcohol + beta-D-Glucuronic acid in the cytosol. beta-D-glucuronoside glucuronosohydrolase (EC 3.2.1.31), encoded by ppm:PPSC2_12705.
- beta-D-Glucuronic acid <=> D-Fructuronate in the cytosol. D-glucuronate aldose-ketose-isomerase (EC 5.3.1.12), encoded by pkb:B4V02_14585 or pbv:AR543_22385.
- D-Mannonate + NAD <=> NADH + H+ + D-Fructuronate in the cytosol. D-Mannonate:NAD+ 5-oxidoreductase (EC 1.1.1.57), encoded by ppoy:RE92_00190.
- 2-Dehydro-3-deoxy-D-xylonate <=> Pyruvate + Glycolaldehyde in the cytosol. 2-Dehydro-3-Deoxy-D-Pentonate Glycolaldehyde-Lyase (Pyruvate-Forming) (EC 4.1.2.28), encoded by lrs:PX52LOC_00995.
- L-Xylulose 1-phosphate <=> Glycolaldehyde + Glycerone-phosphate in the cytosol. L-Xylulose 1-Phosphate Glycolaldehyde-Lyase (Glycerone-Phosphate-Forming) (EC 4.1.2.19), encoded by pkb:B4V02_00295.
- D-Altronate + NAD <=> D-Tagaturonate + NADH + H+ in the cytosol. D-Altronate:NAD+ 3-oxidoreductase (EC 1.1.1.58), encoded by sbu:SpiBuddy_3010 or pbv:AR543_22370 or pdh:B9T62_32935.
- galacturonate <=> D-Tagaturonate in the cytosol. D-Galacturonate aldose-ketose-isomerase (EC 5.3.1.12), encoded by pkb:B4V02_14585 or pbv:AR543_22385.
- 2,5-Dioxopentanoate + H2O + NADP <=> NADPH + 2-Oxoglutarate + 2 H+ in the cytosol. 2,5-dioxopentanoate:NADP+ 5-oxidoreductase (EC 1.2.1.26, 1.2.1.3), encoded by ppq:PPSQR21_000790 or pxl:BS614_20450.
- beta-D-Xylose + NADP <=> D-Xylonolactone + NADPH + H+ in the cytosol. D-xylose:NADP+ 1-oxidoreductase (EC 1.1.1.179), encoded by pkb:B4V02_14695 or ppy:PPE_00921 or ppol:X809_04420.
- NAD + beta-D-Xylose <=> NADH + H+ + D-Xylonolactone in the cytosol. D-xylose:NAD+ 1-oxidoreductase (EC 1.1.1.121), encoded by pkb:B4V02_14695.
- 5-Dehydro-4-deoxy-D-glucuronate <=> 2,5-Diketo-3-deoxy-D-gluconate in the cytosol. 5-Dehydro-4-deoxy-D-glucuronate ketol-isomerase (EC 5.3.1.17), encoded by pkb:B4V02_01165 or pyg:AWM70_12080.
- NAD + 2-keto-3-deoxygluconate <=> 2,5-Diketo-3-deoxy-D-gluconate + NADH + H+ in the cytosol. 2-Dehydro-3-deoxy-D-gluconate:NAD+ 5-oxidoreductase (EC 1.1.1.125, 1.1.1.127), encoded by pyg:AWM70_12090 or sth:STH2303 or ssif:AL483_12155 or ppol:X809_40635.
- D-Altronate => 2-keto-3-deoxygluconate + H2O in the cytosol. D-Altronate Hydro-Lyase (2-Dehydro-3-Deoxy-D-Gluconate-Forming) (EC 4.2.1.7), encoded by pta:HPL003_19130 or ppy:PPE_02052.
- L-Lyxulose <=> L-Lyxose in the cytosol. L-Lyxose Aldose-Ketose-Isomerase (EC 5.3.1.-), encoded by pmq:PM3016_5797.
- alpha-L-Arabinose <=> L-Ribulose in the cytosol. L-Arabinose aldose-ketose-isomerase (EC 5.3.1.4), encoded by plen:EIM92_16370.
- ATP + L-Ribulose <=> L-ribulose-5-phosphate + ADP + H+ in the cytosol. ATP:L-ribulose 5-phosphotransferase (EC 2.7.1.16), encoded by lpl:lp_3556.
- L-ribulose-5-phosphate <=> L-Xylulose 5-phosphate in the cytosol. Ribulose Phosphate 3 Epimerase (EC 5.-.-.-, 5.1.3.1, 5.1.3.22), encoded by ppy:PPE_02300 or pbv:AR543_07320.
- L-ribulose-5-phosphate <=> D-Xylulose5-phosphate in the cytosol. L-ribulose-5-phosphate 4-epimerase (EC 5.1.3.4), encoded by ppol:X809_41740.
- D-Lyxulose + ATP <=> D-Xylulose5-phosphate + ADP + H+ in the cytosol. Xylulokinase (EC 2.7.1.17), encoded by ppoy:RE92_15815.
- ATP + L-Lyxulose <=> ADP + H+ + L-Xylulose 1-phosphate in the cytosol. Atp:L-Xylulose 1-Phosphotransferase (EC 2.7.1.5), encoded by pta:HPL003_19720.
- alpha-D-Xylose <=> D-Lyxulose in the cytosol. D-xylose aldose-ketose-isomerase (EC 5.3.1.5), encoded by ppm:PPSC2_21440.
- alpha-D-Ribulose + ATP <=> ADP + H+ + D-Ribulose5-phosphate in the cytosol. ATP:D-ribulose 5-phosphotransferase (EC 2.7.1.16), encoded by lpl:lp_3556.
- D-Mannonate => H2O + 2-keto-3-deoxygluconate in the cytosol. D-mannonate hydro-lyase (EC 4.2.1.8), encoded by paih:ASL14_21980 or ppeo:ABE82_13220.